Taurine and hypotaurine metabolism - Streptococcus suis TL13 (serotype 16)
KEGG pathway ssut00430
Organism: Streptococcus suis TL13 (serotype 16) (Prokaryotes > Bacteria > Bacilli > Streptococcus)
Genes are placed on KEGG's reference pathway by orthology. The organism may not use every step.
Class: Metabolism > Metabolism of other amino acids

## Phosphate acetyltransferase-acetate kinase pathway, acetyl-CoA => acetate (module M00579, complete in this genome)
(1) Acetyl-CoA <=> Acetyl phosphate. Acetyl-CoA + Orthophosphate <=> CoA + Acetyl phosphate (R00230, EC 2.3.1.8). Catalysed by phosphate acetyltransferase: eutD (TL13_0884).
(2) Acetyl phosphate <=> Acetate. ATP + Acetate <=> ADP + Acetyl phosphate (R00315, EC 2.7.2.1). Catalysed by acetate kinase: ackA (TL13_0180).

## Compounds on the reference map, across all species
Pyruvate; Acetyl-CoA; L-Glutamate; 2-Oxoglutarate; Acetate; L-Alanine; Acetaldehyde; Sulfite; L-Cysteine; Acetyl phosphate; Taurine; L-Cysteate; Hypotaurine; Sulfoacetaldehyde; 3-Sulfino-L-alanine; Cysteamine; Taurocyamine; N-Phosphotaurocyamine; Taurocholate; 2-Hydroxyethanesulfonate; 5-L-Glutamyl-taurine; Aminoacetaldehyde; Sulfoacetate; Sulfoacetyl-CoA

## Modules complete in this genome
- Phosphate acetyltransferase-acetate kinase pathway, acetyl-CoA => acetate (M00579)

## Related pathways
- Cysteine and methionine metabolism; Cyanoamino acid metabolism; Glutathione metabolism; Pyruvate metabolism; Sulfur metabolism
